# Xylene degradation - Listeria monocytogenes CFSAN006122
KEGG pathway lmv00622
Organism: Listeria monocytogenes CFSAN006122 (Prokaryotes > Bacteria > Bacilli > Listeria)
The steps and any description are KEGG's general ones. This genome's genes are matched to them by orthology.
Class: Metabolism > Xenobiotics biodegradation and metabolism

## Reactions
4-Methylcatechol => 2-Hydroxy-5-methyl-cis,cis-muconic semialdehyde. 4-Methylcatechol + Oxygen <=> 2-Hydroxy-5-methyl-cis,cis-muconic semialdehyde (R05295, EC 1.13.11.2). Catalysed by catechol 2,3-dioxygenase: Y193_12520.
2-Hydroxy-5-methyl-cis,cis-muconate <=> 2-Oxo-5-methyl-cis-muconate (R05389, EC 5.3.2.6). Catalysed by 4-oxalocrotonate tautomerase: Y193_02885.
2,3-Dihydroxytoluene => 2-Hydroxy-6-keto-2,4-heptadienoate. 2,3-Dihydroxytoluene + Oxygen <=> 2-Hydroxy-6-keto-2,4-heptadienoate (R04089, EC 1.13.11.2). Catalysed by catechol 2,3-dioxygenase: Y193_12520.
